# Cardiolipin Biosynthesis CL(i-12:0/i-18:0/i-21:0/i-15:0) (SMP0053279, PW054187)

Organism: Homo sapiens
Category: Disease

## Steps
1. NADH + Dihydroxyacetone phosphate + Hydrogen Ion => NAD + Glycerol 3-phosphate; catalysed by Glycerol-3-phosphate dehydrogenase [NAD(+)], cytoplasmic (GPD1)
2. Isododecanoyl-CoA + Glycerol 3-phosphate => Coenzyme A + LPA(i-12:0/0:0); catalysed by Glycerol-3-phosphate acyltransferase 1, mitochondrial (GPAM)
3. LPA(i-12:0/0:0) + Isooctadecanoyl-CoA => Coenzyme A + PA(i-12:0/i-18:0); catalysed by 1-acyl-sn-glycerol-3-phosphate acyltransferase epsilon (AGPAT5)
4. Cytidine triphosphate + PA(i-12:0/i-18:0) => CDP-DG(i-12:0/i-18:0) + Pyrophosphate; catalysed by Phosphatidate cytidylyltransferase 2 (CDS2); EC 2.7.7.41
5. CDP-DG(i-12:0/i-18:0) + Glycerol 3-phosphate => Cytidine monophosphate + PGP(i-12:0/i-18:0); catalysed by CDP-diacylglycerol--glycerol-3-phosphate 3-phosphatidyltransferase, mitochondrial (PGS1); EC 2.7.8.5
6. Water + PGP(i-12:0/i-18:0) => PG(i-12:0/i-18:0) + Phosphate; catalysed by Phosphatidylglycerophosphatase and protein-tyrosine phosphatase 1 (PTPMT1)
7. CDP-DG(i-21:0/i-15:0) + PG(i-12:0/i-18:0) => CL(i-12:0/i-18:0/i-21:0/i-15:0) + Cytidine monophosphate; catalysed by Cardiolipin synthase (CRLS1)

## Linked pathways
Glycolysis via Dihydroxyacetone phosphate

## Proteins
Phosphatidate cytidylyltransferase 2 (CDS2, O95674); Cardiolipin synthase (CRLS1, Q9UJA2); CDP-diacylglycerol--glycerol-3-phosphate 3-phosphatidyltransferase, mitochondrial (PGS1, Q32NB8); Glycerol-3-phosphate acyltransferase 1, mitochondrial (GPAM, Q9HCL2); Glycerol-3-phosphate dehydrogenase [NAD(+)], cytoplasmic (GPD1, P21695); Phosphatidylglycerophosphatase and protein-tyrosine phosphatase 1 (PTPMT1, Q8WUK0); 1-acyl-sn-glycerol-3-phosphate acyltransferase epsilon (AGPAT5, Q9NUQ2)

## Metabolites
CDP-DG(i-12:0/i-18:0); CDP-DG(i-21:0/i-15:0); CL(i-12:0/i-18:0/i-21:0/i-15:0); Coenzyme A; Cytidine monophosphate; Cytidine triphosphate; Dihydroxyacetone phosphate; Glycerol 3-phosphate; Hydrogen Ion; Isododecanoyl-CoA; Isooctadecanoyl-CoA; LPA(i-12:0/0:0); NAD; NADH; PA(i-12:0/i-18:0); PG(i-12:0/i-18:0); PGP(i-12:0/i-18:0); Phosphate; Pyrophosphate; Water

## Description
Cardiolipin (CL) is an important component of the inner mitochondrial membrane where it constitutes about 20% of the total lipid composition. It is essential for the optimal function of numerous enzymes that are involved in mitochondrial energy metabolism. (Wikipedia) Cardiolipin biosynthesis occurs mainly in the mitochondria, but there also exists an alternative synthesis route for CDP-diacylglycerol that takes place in the endoplasmic reticulum. This second route may supplement this pathway. All membrane-localized enzymes are coloured dark green in the image. First, dihydroxyacetone phosphate (or glycerone phosphate) from glycolysis is used by the cytosolic enzyme glycerol-3-phosphate dehydrogenase [NAD(+)] to synthesize sn-glycerol 3-phosphate. Second, the mitochondrial outer membrane enzyme glycerol-3-phosphate acyltransferase esterifies an acyl-group to the sn-1 position of sn-glycerol 3-phosphate to form 1-acyl-sn-glycerol 3-phosphate (lysophosphatidic acid or LPA). Third, the enzyme 1-acyl-sn-glycerol-3-phosphate acyltransferase converts LPA into phosphatidic acid (PA or 1,2-diacyl-sn-glycerol 3-phosphate) by esterifying an acyl-group to the sn-2 position of the glycerol backbone. PA is then transferred to the inner mitochondrial membrane to continue cardiolipin synthesis. Fourth, magnesium-dependent phosphatidate cytidylyltransferase catalyzes the conversion of PA into CDP-diacylglycerol. Fifth, CDP-diacylglycerol--glycerol-3-phosphate 3-phosphatidyltransferase synthesizes phosphatidylglycerophosphate (PGP). Sixth, phosphatidylglycerophosphatase and protein-tyrosine phosphatase dephosphorylates PGP to form phosphatidylglycerol (PG). Last, cardiolipin synthase catalyzes the synthesis of cardiolipin by transferring a phosphatidyl group from a second CDP-diacylglycerol to PG. It requires a divalent metal cation cofactor. Newly synthesized cardiolipins undergo remodeling, a process carried out by the enzyme tafazzin. A mutated tafazzin gene disrupts this post-synthetic remodeling and causes Barth syndrome (BTHS), an X-linked human disease (PMID: 16973164). BTHS patients seem to lack acyl specificity and consequently, many potential cardiolipin species can exist (PMID: 16226238).

## References
PMID 16678169, PMID 21173190, PMID 22409430, PMID 18238778, PMID 16460752, PMID 24549054, PMID 7772607, PMID 14702039, PMID 17974005